# Cardiolipin Biosynthesis CL(a-13:0/14:0/14:0/19:0) (SMP0309248)

Organism: Mus musculus
Category: Metabolite Pathway / Metabolic

## Description
Cardiolipin (CL) is an important component of the inner mitochondrial membrane where it constitutes about 20% of the total lipid composition. It is essential for the optimal function of numerous enzymes that are involved in mitochondrial energy metabolism (Wikipedia). Cardiolipin biosynthesis occurs mainly in the mitochondria, but there also exists an alternative synthesis route for CDP-diacylglycerol that takes place in the endoplasmic reticulum. This second route may supplement this pathway. All membrane-localized enzymes are coloured dark green in the image. First, dihydroxyacetone phosphate (or glycerone phosphate) from glycolysis is used by the cytosolic enzyme glycerol-3-phosphate dehydrogenase [NAD(+)] to synthesize sn-glycerol 3-phosphate. Second, the mitochondrial outer membrane enzyme glycerol-3-phosphate acyltransferase esterifies an acyl-group to the sn-1 position of sn-glycerol 3-phosphate to form 1-acyl-sn-glycerol 3-phosphate (lysophosphatidic acid or LPA). Third, the enzyme 1-acyl-sn-glycerol-3-phosphate acyltransferase converts LPA into phosphatidic acid (PA or 1,2-diacyl-sn-glycerol 3-phosphate) by esterifying an acyl-group to the sn-2 position of the glycerol backbone. PA is then transferred to the inner mitochondrial membrane to continue cardiolipin synthesis. Fourth, magnesium-dependent phosphatidate cytidylyltransferase catalyzes the conversion of PA into CDP-diacylglycerol. Fifth, CDP-diacylglycerol--glycerol-3-phosphate 3-phosphatidyltransferase synthesizes phosphatidylglycerophosphate (PGP). Sixth, phosphatidylglycerophosphatase and protein-tyrosine phosphatase dephosphorylates PGP to form phosphatidylglycerol (PG). Last, cardiolipin synthase catalyzes the synthesis of cardiolipin by transferring a phosphatidyl group from a second CDP-diacylglycerol to PG. It requires a divalent metal cation cofactor.

## Reactions among these elements
1. Dihydroxyacetone phosphate + NADH => Glycerol 3-phosphate + NAD; enzyme: Glycerol-3-phosphate dehydrogenase [NAD(+)], cytoplasmic (Gpd1)
2. Anteisotridecanoyl-CoA + Glycerol 3-phosphate => Coenzyme A + LysoPA(a-13:0/0:0); enzyme: Glycerol-3-phosphate acyltransferase

## Proteins
Glycerol-3-phosphate dehydrogenase [NAD(+)], cytoplasmic (Gpd1, P13707); Glycerol-3-phosphate dehydrogenase [NAD(+)], cytoplasmic (Gpd1, Q5DTS5); 1-Acyl-sn-glycerol-3-phosphate acyltransferase epsilon (Agpat5, Q9D1E8); 1-acyl-sn-glycerol-3-phosphate acyltransferase epsilon (Agpat5, Q8CGN6); Phosphatidate cytidylyltransferase 2 (Cds2, Q99L43); Phosphatidate cytidylyltransferase 2 (Cds2, Q6NSU1); CDP-diacylglycerol--glycerol-3-phosphate 3-phosphatidyltransferase, mitochondrial (Pgs1, Q8BHF7); CDP-diacylglycerol--glycerol-3-phosphate 3-phosphatidyltransferase, mitochondrial (Pgs1, Q8R4R7); Phosphatidylglycerophosphatase and protein-tyrosine phosphatase 1 (Ptpmt1, Q66GT5); Phosphatidylglycerophosphatase and protein-tyrosine phosphatase 1 (Ptpmt1, Q9D622); Glycerol-3-phosphate acyltransferase; Cardiolipin synthase

## Genes in the diagram
Gpam, Crls1

## Metabolites
Anteisotridecanoyl-CoA; Coenzyme A; Cytidine monophosphate; Cytidine triphosphate; Dihydroxyacetone phosphate; Glycerol 3-phosphate; Hydrogen Ion; LysoPA(a-13:0/0:0); NAD; NADH; PG(16:0/16:0); Phosphate; Pyrophosphate; Tetradecanoyl-CoA ; Water

## References
PMID 3027100, PMID 3755721, PMID 3015943, PMID 1721057, PMID 16682971, PMID 16141072